One subsystem of AAA028K15Balanced (celawson87/reverseEcology), a genome-scale metabolic model of an organism or community that the file does not name: 9 reactions and 2 genes.

- H2O + Methacrylyl-CoA <=> (S)-3-Hydroxyisobutyryl-CoA in the cytoplasm. (S)-3-Hydroxyisobutyryl-CoA hydro-lyase (EC 4.2.1.17), encoded by AAA028K15_AnnotatedGenome.CDS.605 or AAA028K15_AnnotatedGenome.CDS.527.
- (S)-3-Hydroxytetradecanoyl-CoA <=> H2O + (2E)-Tetradecenoyl-CoA in the cytoplasm. (S)-3-Hydroxytetradecanoyl-CoA hydro-lyase (EC 4.2.1.17, 4.2.1.74), encoded by AAA028K15_AnnotatedGenome.CDS.605 or AAA028K15_AnnotatedGenome.CDS.527.
- (S)-Hydroxydecanoyl-CoA <=> H2O + (2E)-Decenoyl-CoA in the cytoplasm. (S)-Hydroxydecanoyl-CoA hydro-lyase (EC 4.2.1.17, 4.2.1.74), encoded by AAA028K15_AnnotatedGenome.CDS.605 or AAA028K15_AnnotatedGenome.CDS.527.
- (S)-3-Hydroxydodecanoyl-CoA <=> H2O + (2E)-Dodecenoyl-CoA in the cytoplasm. (S)-3-Hydroxydodecanoyl-CoA hydro-lyase (EC 4.2.1.17, 4.2.1.74), encoded by AAA028K15_AnnotatedGenome.CDS.605 or AAA028K15_AnnotatedGenome.CDS.527.
- (S)-3-Hydroxybutyryl-CoA <=> Crotonyl-CoA + H2O in the cytoplasm. (S)-3-Hydroxybutanoyl-CoA hydro-lyase (EC 4.2.1.17), encoded by AAA028K15_AnnotatedGenome.CDS.605 or AAA028K15_AnnotatedGenome.CDS.527.
- (S)-Hydroxyhexanoyl-CoA <=> H2O + (2E)-Hexenoyl-CoA in the cytoplasm. (S)-Hydroxyhexanoyl-CoA hydro-lyase (EC 4.2.1.17, 4.2.1.74), encoded by AAA028K15_AnnotatedGenome.CDS.605 or AAA028K15_AnnotatedGenome.CDS.527.
- 2-methyl-3-hydroxy-butyryl-CoA <=> H2O + Tiglyl-CoA in the cytoplasm. (2S,3S)-3-Hydroxy-2-methylbutanoyl-CoA hydro-liase (EC 4.2.1.17), encoded by AAA028K15_AnnotatedGenome.CDS.605 or AAA028K15_AnnotatedGenome.CDS.527.
- (S)-3-Hydroxyhexadecanoyl-CoA <=> H2O + (2E)-Hexadecenoyl-CoA in the cytoplasm. (S)-3-Hydroxyhexadecanoyl-CoA hydro-lyase (EC 4.2.1.17, 4.2.1.74), encoded by AAA028K15_AnnotatedGenome.CDS.605 or AAA028K15_AnnotatedGenome.CDS.527.
- (S)-Hydroxyoctanoyl-CoA <=> H2O + (2E)-Octenoyl-CoA in the cytoplasm. (S)-Hydroxyoctanoyl-CoA hydro-lyase (EC 4.2.1.17, 4.2.1.74), encoded by AAA028K15_AnnotatedGenome.CDS.605 or AAA028K15_AnnotatedGenome.CDS.527.

Genes: AAA028K15_AnnotatedGenome.CDS.605, AAA028K15_AnnotatedGenome.CDS.527

Subsystem: Anaerobic benzoate metabolism|Isoleucine degradation|Acetyl-CoA fermentation to Butyrate|Polyhydroxybutyrate metabolism|Fatty acid degradation regulons|Butanol Biosynthesis|Carbonate Biomineralization|n-Phenylalkanoic acid degradation|Valine degradation